Phosphatidylcholine Biosynthesis PC(18:0/20:1(11Z)) (SMP0080573, PW081589)

Organism: Bos taurus
Category: Metabolic
Propagated by homology from PW015245

Summary
Phosphatidylcholines (PC) are a class of phospholipids that incorporate a phosphocholine headgroup into a diacylglycerol backbone. They are the most abundant phospholipid in eukaryotic cell membranes and has both structural and signalling roles. In eukaryotes, there exist two phosphatidylcholine biosynthesis pathways: the Kennedy pathway and the methylation pathway. The Kennedy pathway begins with the direct phosphorylation of free choline into phosphocholine followed by conversion into CDP-choline and subsequently phosphatidylcholine. It is the major synthesis route in animals. The methylation pathway involves the 3 successive methylations of phosphatidylethanolamine to form phosphatidylcholine. The first reaction of the Kennedy pathway involves the cytosol-localized enzyme choline/ethanolamine kinase catalyzing the conversion of choline into phosphocholine. Second, choline-phosphate cytidylyltransferase, localized to the endoplasmic reticulum membrane, catalyzes the conversion of phosphocholine to CDP-choline. Last, choline/ethanolaminephosphotransferase catalyzes phosphatidylcholine biosynthesis from CDP-choline. It requires either magnesium or manganese ions as cofactors. A parallel Kennedy pathway forms phosphatidylethanolamine from ethanolamine - the only difference being a different enzyme, ethanolamine-phosphate cytidylyltransferase, catalyzing the second step. Phosphatidylethanolamine is also synthesized from phosphatidylserine in the mitochondrial membrane by phosphatidylserine decarboxylase. Phosphatidylethanolamine funnels into the methylation pathway in which phosphatidylethanolamine N-methyltransferase (PEMT) then catalyzes three sequential N-methylation steps to convert phosphatidylethanolamine to phosphatidylcholine. PEMT uses S-adenosyl-L-methionine as a methyl donor.

Reactions
1. PS(18:0/20:1(11Z)) => PE(18:0/20:1(11Z)) + Carbon dioxide; catalysed by Phosphatidylserine decarboxylase proenzyme, mitochondrial (PISD)
2. Transport: PE(18:0/20:1(11Z)) [Endoplasmic Reticulum Membrane] => PE(18:0/20:1(11Z)) [Mitochondrial membrane]
3. Transport: PE(18:0/20:1(11Z)) [Mitochondrial Inner Membrane] => PE(18:0/20:1(11Z)) [Mitochondrial membrane]
4. PE(18:0/20:1(11Z)) + S-Adenosylmethionine => S-Adenosylhomocysteine + PE-NMe(18:0/20:1(11Z)); catalysed by Phosphatidylethanolamine N-methyltransferase (PEMT)
5. PE-NMe(18:0/20:1(11Z)) + S-Adenosylmethionine => S-Adenosylhomocysteine + PE-NMe2(18:0/20:1(11Z)); catalysed by Phosphatidylethanolamine N-methyltransferase (PEMT); EC 2.1.1.71
6. PE-NMe2(18:0/20:1(11Z)) + S-Adenosylmethionine => S-Adenosylhomocysteine + PC(18:0/20:1(11Z)); catalysed by Phosphatidylethanolamine N-methyltransferase (PEMT); EC 2.1.1.71
7. Transport: PC(18:0/20:1(11Z)) [Endoplasmic Reticulum Membrane] => PC(18:0/20:1(11Z)) [Mitochondrial membrane]
8. Ethanolamine + Adenosine triphosphate => Adenosine diphosphate + Hydrogen Ion + O-Phosphoethanolamine; catalysed by Choline kinase alpha (CHKA); EC 2.7.1.82
9. Cytidine triphosphate + O-Phosphoethanolamine => CDP-Ethanolamine + Pyrophosphate; catalysed by Ethanolamine-phosphate cytidylyltransferase (PCYT2); EC 2.7.7.14
10. CDP-Ethanolamine + DG(18:0/20:1(11Z)/0:0) => Cytidine monophosphate + PE(18:0/20:1(11Z)); catalysed by Ethanolaminephosphotransferase 1 (SELENOI)
11. Choline + Adenosine triphosphate => Adenosine diphosphate + Phosphorylcholine; catalysed by Choline kinase alpha (CHKA)
12. Cytidine triphosphate + Phosphorylcholine => CDP-Choline + Pyrophosphate; catalysed by Ethanolamine-phosphate cytidylyltransferase (PCYT2); EC 2.7.7.15
13. CDP-Choline + DG(18:0/20:1(11Z)/0:0) => Cytidine monophosphate + Hydrogen Ion + PC(18:0/20:1(11Z)); catalysed by Ethanolaminephosphotransferase 1 (SELENOI)

Proteins
Phosphatidylethanolamine N-methyltransferase (PEMT, Q7YRH6); Phosphatidylserine decarboxylase proenzyme, mitochondrial (PISD, Q58DH2); Ethanolamine-phosphate cytidylyltransferase (PCYT2, Q5EA75); Choline kinase alpha (CHKA, F1MI39); Ethanolaminephosphotransferase 1 (SELENOI, Q17QM4)

Metabolites
Adenosine diphosphate; Adenosine triphosphate; CDP-Choline; CDP-Ethanolamine; Carbon dioxide; Choline; Cytidine monophosphate; Cytidine triphosphate; DG(18:0/20:1(11Z)/0:0); Ethanolamine; Hydrogen Ion; O-Phosphoethanolamine; PC(18:0/20:1(11Z)); PE(18:0/20:1(11Z)); PE-NMe(18:0/20:1(11Z)); PE-NMe2(18:0/20:1(11Z)); PS(18:0/20:1(11Z)); Phosphorylcholine; Pyrophosphate; S-Adenosylhomocysteine; S-Adenosylmethionine